AGORA2 Acinetobacter radioresistens TG02010: genome-scale metabolic model of Acinetobacter radioresistens TG02010 (version 2.01)
AGORA2 reconstructs the metabolism of human-associated microbes: drafts from KBase/ModelSEED refined with the DEMETER pipeline (Heinken et al. 2023, PMID 36658342).

The model has 1726 reactions, 1746 metabolites and 1088 genes. Metabolites by compartment: cytosol 1518, extracellular space 114, periplasm 114.

Subsystems (reactions, genes):
- Transport, periplasmatic: 240, 0
- Glycerophospholipid metabolism: 190, 57
- Fatty acid synthesis: 129, 46
- Exchange/demand reaction: 127, 114
- Nucleotide interconversion: 60, 45
- Xenobiotics metabolism: 43, 44
- Valine, leucine, and isoleucine metabolism: 39, 62
- Cell wall biosynthesis: 36, 31
- Arginine and proline metabolism: 33, 56
- Folate metabolism: 30, 28
- Lipopolysaccharide biosynthesis: 30, 21
- Phenylalanine metabolism: 26, 35
- Glycolysis/gluconeogenesis: 24, 45
- Reactions with no subsystem: 24, 13
- Pyruvate metabolism: 22, 45
- Flavonoid, isoflavonoid, and polyphenol metabolism: 22, 23
- Methionine and cysteine metabolism: 21, 28
- NAD metabolism: 21, 27
- Glycine, serine, alanine, and threonine metabolism: 20, 33
- Fatty acid oxidation: 19, 28
- Citric acid cycle: 18, 25
- Peptide metabolism: 18, 5
- Lysine metabolism: 17, 21
- Ubiquinone and other terpenoid-quinone biosynthesis: 17, 11
- Tryptophan metabolism: 17, 40
- Terpenoid backbone biosynthesis: 17, 15
- Biotin metabolism: 15, 8
- Vitamin B6 metabolism: 15, 18
- Histidine metabolism: 15, 24
- Benzoate degradation: 14, 19
- Propanoate metabolism: 14, 28
- Butanoate metabolism: 14, 31
- Miscellaneous: 14, 38
- Thiamine metabolism: 14, 15
- Aminosugar metabolism: 13, 16
- Vitamin B2 metabolism: 13, 18
- Pentose phosphate pathway: 13, 12
- CoA synthesis: 12, 10
- Purine catabolism: 12, 17
- Glutamate metabolism: 12, 15
- Vitamin B12 metabolism: 12, 8
- Purine synthesis: 12, 13
- Sulfur metabolism: 11, 19
- Alanine and aspartate metabolism: 10, 17
- Glyoxylate and dicarboxylate metabolism: 10, 23
- Pyrimidine catabolism: 9, 11
- Fructose and mannose metabolism: 9, 17
- Pyrimidine synthesis: 9, 19
- Heme synthesis: 9, 8
- Inositol phosphate metabolism: 9, 13
- Beta-alanine metabolism: 8, 19
- Tyrosine metabolism: 8, 27
- Glutathione metabolism: 8, 14
- Urea cycle: 8, 12
- Pentose and glucuronate interconversions: 7, 10
- Drug metabolism: 6, 1
- Aminobenzoate degradation: 5, 6
- Nucleotide sugar metabolism: 5, 6
- N-glycan degradation: 5, 5
- Cholesterol metabolism: 5, 6
- Unassigned: 5, 6
- Toluene degradation: 4, 7
- Nucleotide salvage pathway: 4, 5
- Atrazine degradation: 4, 6
- Phenylpropanoid biosynthesis: 4, 2
- Galactose metabolism: 4, 10
- Methane metabolism: 4, 3
- O-glycan degradation: 4, 1
- Vitamin A metabolism: 4, 11
- Others: 4, 8
- Nitrogen metabolism: 4, 2
- Steroid metabolism: 3, 7
- Tetrahydrobiopterin metabolism: 3, 2
- Sphingolipid metabolism: 3, 1
- Fatty acid biosynthesis: 3, 5
- Naphthalene degradation: 3, 5
- Porphyrin and chlorophyll metabolism: 3, 1
- Starch and sucrose metabolism: 3, 4
- ROS detoxification: 3, 12
- Zeatin biosynthesis: 2, 2
- Xylene degradation: 2, 2
- Cyanoamino acid metabolism: 2, 3
- Fluorobenzoate degradation: 2, 4
- Carbon fixation pathways in prokaryotes: 2, 11
- Bile acid metabolism: 2, 6
- Vitamin C metabolism: 2, 1
- Squalene and cholesterol synthesis: 2, 3
- tRNA Charging: 2, 3
- Geraniol degradation: 2, 7
- Histone phosphorylation: 2, 4
- Limonene and pinene degradation: 2, 2
- Primary amine metabolism: 2, 3
- Bile acid synthesis: 2, 10
- Isoquinoline alkaloid biosynthesis: 2, 5
- Plant polysaccharide degradation: 1, 1
- C5-branched dibasic acid metabolism: 1, 2
- Caffeine metabolism: 1, 1
- Diphthamide synthesis: 1, 1
- Arachidonic acid metabolism: 1, 3
- Ascorbate and aldarate metabolism: 1, 1
- Chloroalkane and chloroalkene degradation: 1, 1
- D-Arginine and D-ornithine metabolism: 1, 2
- CoA catabolism: 1, 2
- Oxidative phosphorylation: 1, 1
- Selenoamino acid metabolism: 1, 1
- Taurine and hypotaurine metabolism: 1, 2